AGORA2 Staphylococcus aureus M0288: Galactose metabolism
Organism: Staphylococcus aureus M0288
9 reactions and 6 genes.

- H2O + Lactose 6-phosphate <-> 6-Phospho-D-galactose + D-glucose in the cytosol. 6-phospho-beta-galactosidase (EC 3.2.1.85), no gene assigned.
- H2O + Lactose 6-phosphate <-> 6-Phospho-D-galactose + beta D-glucose in the cytosol. 6-phospho-beta-galactosidase (EC 3.2.1.85), encoded by B960_RS12860.
- 6-Phospho-D-galactose <-> D-Tagatose 6-phosphate in the cytosol. galactose-6-phosphate isomerase (EC 5.3.1.26), no gene assigned.
- Galactitol 1-phosphate + NAD+ <-> H+ + NADH + D-Tagatose 6-phosphate in the cytosol. Galactitol-1-phosphate dehydrogenase (EC 1.1.1.251), encoded by B960_RS16555.
- ATP + D-Galactose -> ADP + D-galactopyranose 1-phosphate + H+ in the cytosol. Galactokinase (EC 2.7.1.6), no gene assigned.
- D-galactopyranose 1-phosphate + UDPglucose <-> D-Glucose 1-phosphate + UDP-D-galactose(2-) in the cytosol. UDPglucose-Hexose-1-Phosphate Uridylyltransferase (EC 2.7.7.12), no gene assigned.
- D-Glucose 1-phosphate + H+ + UTP <-> Diphosphate + UDPglucose in the cytosol. UTP-Glucose-1-Phosphate Uridylyltransferase (EC 2.7.7.9), encoded by B960_RS14355.
- UDPglucose <-> UDP-D-galactose(2-) in the cytosol. UDPglucose 4-Epimerase (EC 5.1.3.2), encoded by B960_RS16135 or B960_RS15960.
- D-Tagatose 1,6-biphosphate <-> Dihydroxyacetone phosphate + Glyceraldehyde 3-phosphate in the cytosol. Tagatose-bisphosphate aldolase (EC 4.1.2.40), encoded by B960_RS12875.